Nucleotide metabolism - Streptomyces fildesensis DSM 41987
KEGG pathway sfil01232
Organism: Streptomyces fildesensis DSM 41987 (Prokaryotes > Bacteria > Actinomycetota > Kitasatosporales)
Genes are placed on KEGG's reference pathway by orthology. The organism may not use every step.
Only part of this genome's gene assignments is listed here.
Class: Pathway map

Reactions
- Xanthosine 5'-phosphate => GMP. ATP + Xanthosine 5'-phosphate + Ammonia <=> AMP + Diphosphate + GMP (R01230, EC 6.3.5.2). Catalysed by GMP synthase (glutamine-hydrolysing): guaA (ACQFX6_23940).
- Xanthosine 5'-phosphate => GMP. ATP + Xanthosine 5'-phosphate + L-Glutamine + H2O <=> AMP + Diphosphate + GMP + L-Glutamate (R01231, EC 6.3.5.2). Catalysed by GMP synthase (glutamine-hydrolysing): guaA.
- Hypoxanthine => IMP. IMP + Diphosphate <=> Hypoxanthine + 5-Phospho-alpha-D-ribose 1-diphosphate (R01132, EC 2.4.2.8). Catalysed by hypoxanthine phosphoribosyltransferase: hpt (ACQFX6_18420).
- Guanine => GMP. GMP + Diphosphate <=> Guanine + 5-Phospho-alpha-D-ribose 1-diphosphate (R01229, EC 2.4.2.8). Catalysed by hypoxanthine phosphoribosyltransferase: hpt.
- Xanthine => Xanthosine 5'-phosphate. Xanthosine 5'-phosphate + Diphosphate <=> Xanthine + 5-Phospho-alpha-D-ribose 1-diphosphate (R02142, EC 2.4.2.8). Catalysed by hypoxanthine phosphoribosyltransferase: hpt.
